EMBL GEMs Bacillus flexus KLBMP 4941: Glycerophospholipid metabolism
Organism: Bacillus flexus KLBMP 4941
81 reactions and 13 genes.
The model file names no subsystems; reactions are grouped by the subsystem or pathway that their identifiers have in BiGG, VMH, KEGG or MetaCyc, so a group may be only a fragment of its pathway.

reaction | equation | compartment | EC | gene rule | PMID
2AGPEAT141: 2-acyl-glycerophospho-ethanolamine acyltransferase (n-C14:1) | 2-Acyl-sn-glycero-3-phosphoethanolamine (n-C14:1) + ATP + Tetradecenoate (n-C14:1) → AMP + Phosphatidylethanolamine (ditetradec-7-enoyl, n-C14:1) + Diphosphate | cytosol | - | - | -
ACPPAT120: Acyl-(acyl carrier protein):phosphate acyltransferase (C12:0) | Dodecanoyl-ACP (n-C12:0ACP) + H+ + Phosphate → Acyl carrier protein + Dodecanoly-phosphate (n-C12:0) | cytosol | - | WP_061784595.1 | -
APG3PAT120: Acyl-phosphate:glycerol-3-phosphate acyltransferase (C12:0) | Dodecanoly-phosphate (n-C12:0) + Glycerol 3-phosphate → 1-dodecanoyl-sn-glycerol 3-phosphate + H+ + Phosphate | cytosol | - | plsY | -
AGPAT120: 1-tetradecanoyl-sn-glycerol 3-phosphate O-acyltransferase (n-C12:0) | 1-dodecanoyl-sn-glycerol 3-phosphate + Dodecanoyl-ACP (n-C12:0ACP) → Acyl carrier protein + 1,2-didodecanoyl-sn-glycerol 3-phosphate | cytosol | 2.3.1.51 | WP_078989447.1 | -
DASYN120: CDP-diacylglycerol synthetase (n-C12:0) | CTP + H+ + 1,2-didodecanoyl-sn-glycerol 3-phosphate → CDP-1,2-didodecanoylglycerol + Diphosphate | cytosol | 2.7.7.41 | WP_078989197.1 | -
PGSA120: Phosphatidylglycerol synthase (n-C12:0) | CDP-1,2-didodecanoylglycerol + Glycerol 3-phosphate → CMP + H+ + Phosphatidylglycerophosphate (didodecanoyl, n-C12:0) | cytosol | 2.7.8.5 | - | -
PGPP120: Phosphatidylglycerol phosphate phosphatase (n-C14:0) | H2O + Phosphatidylglycerophosphate (didodecanoyl, n-C12:0) → Phosphatidylglycerol (didodecanoyl, n-C12:0) + Phosphate | cytosol | 3.1.3.27 | - | -
PSSA120: Phosphatidylserine syntase (n-C12:0) | CDP-1,2-didodecanoylglycerol + L-Serine → CMP + H+ + Phosphatidylserine (didodecanoyl, n-C12:0) | cytosol | 2.7.8.8 | - | -
PSD120: Phosphatidylserine decarboxylase (n-C12:0) | H+ + Phosphatidylserine (didodecanoyl, n-C12:0) → CO2 + Phosphatidylethanolamine (didodecanoyl, n-C12:0) | cytosol | 4.1.1.65 | WP_078990287.1 | -
ACPPAT140: Acyl-(acyl carrier protein):phosphate acyltransferase (C14:0) | H+ + Myristoyl-ACP (n-C14:0ACP) + Phosphate → Acyl carrier protein + Tetradecanoyl-phosphate (n-C14:0) | cytosol | - | WP_061784595.1 | -
APG3PAT140: Acyl-phosphate:glycerol-3-phosphate acyltransferase (C14:0) | Glycerol 3-phosphate + Tetradecanoyl-phosphate (n-C14:0) → 1-tetradecanoyl-sn-glycerol 3-phosphate + H+ + Phosphate | cytosol | - | plsY | -
AGPAT140: 1-tetradecanoyl-sn-glycerol 3-phosphate O-acyltransferase (n-C14:0) | 1-tetradecanoyl-sn-glycerol 3-phosphate + Myristoyl-ACP (n-C14:0ACP) → Acyl carrier protein + 1,2-ditetradecanoyl-sn-glycerol 3-phosphate | cytosol | 2.3.1.51 | WP_078989447.1 | -
DASYN140: CDP-diacylglycerol synthetase (n-C14:0) | CTP + H+ + 1,2-ditetradecanoyl-sn-glycerol 3-phosphate → CDP-1,2-ditetradecanoylglycerol + Diphosphate | cytosol | 2.7.7.41 | WP_078989197.1 | -
PSSA140: Phosphatidylserine syntase (n-C14:0) | CDP-1,2-ditetradecanoylglycerol + L-Serine → CMP + H+ + Phosphatidylserine (ditetradecanoyl, n-C14:0) | cytosol | - | - | -
PSD140: Phosphatidylserine decarboxylase (n-C14:0) | H+ + Phosphatidylserine (ditetradecanoyl, n-C14:0) → CO2 + Phosphatidylethanolamine (ditetradecanoyl, n-C14:0) | cytosol | - | WP_078990287.1 | -
ACPPAT160: Acyl-(acyl carrier protein):phosphate acyltransferase (C16:0) | H+ + Palmitoyl-ACP (n-C16:0ACP) + Phosphate → Acyl carrier protein + Hexadecanoyl-phosphate (n-C16:0) | cytosol | - | WP_061784595.1 | -
APG3PAT160: Acyl-phosphate:glycerol-3-phosphate acyltransferase (C16:0) | Glycerol 3-phosphate + Hexadecanoyl-phosphate (n-C16:0) → 1-hexadecanoyl-sn-glycerol 3-phosphate + H+ + Phosphate | cytosol | - | plsY | -
AGPAT160: 1-hexadecanoyl-sn-glycerol 3-phosphate O-acyltransferase (n-C16:0) | 1-hexadecanoyl-sn-glycerol 3-phosphate + Palmitoyl-ACP (n-C16:0ACP) → Acyl carrier protein + 1,2-dihexadecanoyl-sn-glycerol 3-phosphate | cytosol | 2.3.1.51 | LZP85_RS14410 or WP_078989447.1 | -
DASYN160: CDP-diacylglycerol synthetase (n-C16:0) | CTP + H+ + 1,2-dihexadecanoyl-sn-glycerol 3-phosphate → CDP-1,2-dihexadecanoylglycerol + Diphosphate | cytosol | 2.7.7.41 | WP_078989197.1 | -
PSSA160: Phosphatidylserine syntase (n-C16:0) | CDP-1,2-dihexadecanoylglycerol + L-Serine → CMP + H+ + Phosphatidylserine (dihexadecanoyl, n-C16:0) | cytosol | 2.7.8.8 | - | -
PSD160: Phosphatidylserine decarboxylase (n-C16:0) | H+ + Phosphatidylserine (dihexadecanoyl, n-C16:0) → CO2 + Phosphatidylethanolamine (dihexadecanoyl, n-C16:0) | cytosol | 4.1.1.65 | WP_078990287.1 | -
ACPPAT161: Acyl-(acyl carrier protein):phosphate acyltransferase (C16:1) | H+ + Cis-hexadec-9-enoyl-[acyl-carrier protein] (n-C16:1) + Phosphate → Acyl carrier protein + Hexadecanoyl-phosphate (n-C16:1) | cytosol | - | WP_061784595.1 | -
APG3PAT161: Acyl-phosphate:glycerol-3-phosphate acyltransferase (C16:1) | Glycerol 3-phosphate + Hexadecanoyl-phosphate (n-C16:1) → 1-hexadec-9-enoyl-sn-glycerol 3-phosphate + H+ + Phosphate | cytosol | - | plsY | -
AGPAT161: 1-hexadec-7-enoyl-sn-glycerol 3-phosphate O-acyltransferase (n-C16:1) | 1-hexadec-9-enoyl-sn-glycerol 3-phosphate + Cis-hexadec-9-enoyl-[acyl-carrier protein] (n-C16:1) → Acyl carrier protein + 1,2-dihexadec-9-enoyl-sn-glycerol 3-phosphate | cytosol | 2.3.1.51 | LZP85_RS14410 or WP_078989447.1 | -
DASYN161: CDP-diacylglycerol synthetase (n-C16:1) | CTP + H+ + 1,2-dihexadec-9-enoyl-sn-glycerol 3-phosphate → CDP-1,2-dihexadec-9-enoylglycerol + Diphosphate | cytosol | 2.7.7.41 | WP_078989197.1 | -
PSSA161: Phosphatidylserine syntase (n-C16:1) | CDP-1,2-dihexadec-9-enoylglycerol + L-Serine → CMP + H+ + Phosphatidylserine (dihexadec-9-enoyl, n-C16:1) | cytosol | 2.7.8.8 | - | -
PSD161: Phosphatidylserine decarboxylase (n-C16:1) | H+ + Phosphatidylserine (dihexadec-9-enoyl, n-C16:1) → CO2 + Phosphatidylethanolamine (dihexadec-9enoyl, n-C16:1) | cytosol | 4.1.1.65 | WP_078990287.1 | -
ACPPAT180: Acyl-(acyl carrier protein):phosphate acyltransferase (C18:0) | H+ + Octadecanoyl-ACP (n-C18:0ACP) + Phosphate → Acyl carrier protein + Octadecanoyl-phosphate (n-C18:0) | cytosol | - | WP_061784595.1 | -
APG3PAT180: Acyl-phosphate:glycerol-3-phosphate acyltransferase (C18:0) | Glycerol 3-phosphate + Octadecanoyl-phosphate (n-C18:0) → 1-octadecanoyl-sn-glycerol 3-phosphate + H+ + Phosphate | cytosol | - | plsY | -
AGPAT180: 1-octadecanoyl-sn-glycerol 3-phosphate O-acyltransferase (n-C18:0) | 1-octadecanoyl-sn-glycerol 3-phosphate + Octadecanoyl-ACP (n-C18:0ACP) → Acyl carrier protein + 1,2-dioctadecanoyl-sn-glycerol 3-phosphate | cytosol | 2.3.1.51 | LZP85_RS14410 or WP_078989447.1 | -
DASYN180: CDP-diacylglycerol synthetase (n-C18:0) | CTP + H+ + 1,2-dioctadecanoyl-sn-glycerol 3-phosphate → CDP-1,2-dioctadecanoylglycerol + Diphosphate | cytosol | 2.7.7.41 | WP_078989197.1 | -
PSSA180: Phosphatidylserine syntase (n-C18:0) | CDP-1,2-dioctadecanoylglycerol + L-Serine → CMP + H+ + Phosphatidylserine (dioctadecanoyl, n-C18:0) | cytosol | 2.7.8.8 | - | -
PSD180: Phosphatidylserine decarboxylase (n-C18:0) | H+ + Phosphatidylserine (dioctadecanoyl, n-C18:0) → CO2 + Phosphatidylethanolamine (dioctadecanoyl, n-C18:0) | cytosol | 4.1.1.65 | WP_078990287.1 | -
ACPPAT181: Acyl-(acyl carrier protein):phosphate acyltransferase (C18:1) | H+ + Cis-octadec-11-enoyl-[acyl-carrier protein] (n-C18:1) + Phosphate → Acyl carrier protein + Octadecanoyl-phosphate (n-C18:1) | cytosol | - | WP_061784595.1 | -
APG3PAT181: Acyl-phosphate:glycerol-3-phosphate acyltransferase (C18:1) | Glycerol 3-phosphate + Octadecanoyl-phosphate (n-C18:1) → 1-octadec-11-enoyl-sn-glycerol 3-phosphate + H+ + Phosphate | cytosol | - | plsY | -
AGPAT181: 1-octadec-7-enoyl-sn-glycerol 3-phosphate O-acyltransferase (n-C18:1) | 1-octadec-11-enoyl-sn-glycerol 3-phosphate + Cis-octadec-11-enoyl-[acyl-carrier protein] (n-C18:1) → Acyl carrier protein + 1,2-dioctadec-11-enoyl-sn-glycerol 3-phosphate | cytosol | 2.3.1.51 | LZP85_RS14410 or WP_078989447.1 | -
DASYN181: CDP-diacylglycerol synthetase (n-C18:1) | CTP + H+ + 1,2-dioctadec-11-enoyl-sn-glycerol 3-phosphate → CDP-1,2-dioctadec-11-enoylglycerol + Diphosphate | cytosol | 2.7.7.41 | WP_078989197.1 | -
PSSA181: Phosphatidylserine syntase (n-C18:1) | CDP-1,2-dioctadec-11-enoylglycerol + L-Serine → CMP + H+ + Phosphatidylserine (dioctadec-11-enoyl, n-C18:1) | cytosol | 2.7.8.8 | - | -
PSD181: Phosphatidylserine decarboxylase (n-C18:1) | H+ + Phosphatidylserine (dioctadec-11-enoyl, n-C18:1) → CO2 + Phosphatidylethanolamine (dioctadec-11-enoyl, n-C18:1) | cytosol | 4.1.1.65 | WP_078990287.1 | -
PAPA181: Phosphatidate phosphatase (n-C18:1) | H2O + 1,2-dioctadec-11-enoyl-sn-glycerol 3-phosphate → 1,2-Diacyl-sn-glycerol (dioctadec-11-enoyl, n-C18:1) + Phosphate | cytosol | - | - | -
DAGK181: Diacylglycerol kinase (n-C18:1) | 1,2-Diacyl-sn-glycerol (dioctadec-11-enoyl, n-C18:1) + ATP → ADP + H+ + 1,2-dioctadec-11-enoyl-sn-glycerol 3-phosphate | cytosol | - | LZP85_RS11045 | -
ALR4x: Aldose reductase (acetol) | Acetol + H+ + NADH → (R)-Propane-1,2-diol + NAD+ | cytosol | - | WP_078989539.1 | -
DAGK120: Diacylglycerol kinase (n-C12:0) | 1,2-Diacyl-sn-glycerol (didodecanoyl, n-C12:0) + ATP → ADP + H+ + 1,2-didodecanoyl-sn-glycerol 3-phosphate | cytosol | - | LZP85_RS11045 | -
DAGK140: Diacylglycerol kinase (n-C14:0) | 1,2-Diacyl-sn-glycerol (ditetradecanoyl, n-C14:0) + ATP → ADP + H+ + 1,2-ditetradecanoyl-sn-glycerol 3-phosphate | cytosol | - | LZP85_RS11045 | -
DAGK161: Diacylglycerol kinase (n-C16:1) | 1,2-Diacyl-sn-glycerol (dihexadec-9-enoyl, n-C16:1) + ATP → ADP + H+ + 1,2-dihexadec-9-enoyl-sn-glycerol 3-phosphate | cytosol | - | LZP85_RS11045 | -
LPLIPAL2A181: Lysophospholipase L2 (2-acylglycerophosphotidate, n-C18:1) | 2-octadec-11-enoyl-sn-glycerol 3-phosphate + H2O → Glycerol 3-phosphate + 2 H+ + Octadecenoate (n-C18:1) | cytosol | - | - | -
G3PAT120: Glycerol-3-phosphate acyltransferase (C12:0) | Dodecanoyl-ACP (n-C12:0ACP) + Glycerol 3-phosphate → 1-dodecanoyl-sn-glycerol 3-phosphate + Acyl carrier protein | cytosol | 2.3.1.15 | WP_061784595.1 | -
G3PAT140: Glycerol-3-phosphate acyltransferase (C14:0) | Glycerol 3-phosphate + Myristoyl-ACP (n-C14:0ACP) → 1-tetradecanoyl-sn-glycerol 3-phosphate + Acyl carrier protein | cytosol | 2.3.1.15 | WP_061784595.1 | -
G3PAT160: Glycerol-3-phosphate acyltransferase (C16:0) | Glycerol 3-phosphate + Palmitoyl-ACP (n-C16:0ACP) → 1-hexadecanoyl-sn-glycerol 3-phosphate + Acyl carrier protein | cytosol | 2.3.1.15 | WP_061784595.1 or plsY | -
G3PAT161: Glycerol-3-phosphate acyltransferase (C16:1) | Glycerol 3-phosphate + Cis-hexadec-9-enoyl-[acyl-carrier protein] (n-C16:1) → 1-hexadec-9-enoyl-sn-glycerol 3-phosphate + Acyl carrier protein | cytosol | 2.3.1.15 | WP_061784595.1 or plsY | -
G3PAT180: Glycerol-3-phosphate acyltransferase (C18:0) | Glycerol 3-phosphate + Octadecanoyl-ACP (n-C18:0ACP) → 1-octadecanoyl-sn-glycerol 3-phosphate + Acyl carrier protein | cytosol | 2.3.1.15 | WP_061784595.1 or plsY | -
G3PAT181: Glycerol-3-phosphate acyltransferase (C18:1) | Glycerol 3-phosphate + Cis-octadec-11-enoyl-[acyl-carrier protein] (n-C18:1) → 1-octadec-11-enoyl-sn-glycerol 3-phosphate + Acyl carrier protein | cytosol | 2.3.1.15 | WP_061784595.1 or plsY | -
G3PD1: Glycerol-3-phosphate dehydrogenase (NAD) | Glycerol 3-phosphate + NAD+ ⇌ Dihydroxyacetone phosphate + H+ + NADH | cytosol | 1.1.1.94 | WP_078989318.1 | -
G3PD4: Glycerol 3 phosphate dehydrogenase  menaquinone 7 | Glycerol 3-phosphate + Menaquinone 7 → Dihydroxyacetone phosphate + Menaquinol 7 | cytosol | - | WP_061784702.1 | -
LPLIPAL2E120: Lysophospholipase L2 (2-acylglycerophosphoethanolamine, n-C12:0) | 2-Acyl-sn-glycero-3-phosphoethanolamine (n-C12:0) + H2O → Dodecanoate (n-C12:0) + Sn-Glycero-3-phosphoethanolamine + H+ | cytosol | - | - | -
GPDDA2: Glycerophosphodiester phosphodiesterase (Glycerophosphoethanolamine) | Sn-Glycero-3-phosphoethanolamine + H2O → Ethanolamine + Glycerol 3-phosphate + H+ | cytosol | 3.1.4.46 | WP_025909233.1 or WP_078989466.1 | -
LPLIPAL2E160: Lysophospholipase L2 (2-acylglycerophosphoethanolamine, n-C16:0) | 2-Acyl-sn-glycero-3-phosphoethanolamine (n-C16:0) + H2O → Sn-Glycero-3-phosphoethanolamine + H+ + Hexadecanoate (n-C16:0) | cytosol | 3.1.1.5 | LZP85_RS17025 | -
LPLIPAL2E161: Lysophospholipase L2 (2-acylglycerophosphoethanolamine, n-C16:1) | 2-Acyl-sn-glycero-3-phosphoethanolamine (n-C16:1) + H2O → Sn-Glycero-3-phosphoethanolamine + H+ + Hexadecenoate (n-C16:1) | cytosol | - | - | -
LPLIPAL2E180: Lysophospholipase L2 (2-acylglycerophosphoethanolamine, n-C18:0) | 2-Acyl-sn-glycero-3-phosphoethanolamine (n-C18:0) + H2O → Sn-Glycero-3-phosphoethanolamine + H+ + Octadecanoate (n-C18:0) | cytosol | 3.1.1.5 | LZP85_RS17025 | -
LPLIPAL2E181: Lysophospholipase L2 (2-acylglycerophosphoethanolamine, n-C18:1) | 2-Acyl-sn-glycero-3-phosphoethanolamine (n-C18:1) + H2O → Sn-Glycero-3-phosphoethanolamine + H+ + Octadecenoate (n-C18:1) | cytosol | - | - | -
LPLIPAL2G120: Lysophospholipase L2 (2-acylglycerophosphoglycerol, n-C12:0) | 2-Acyl-sn-glycero-3-phosphoglycerol (n-C12:0) + H2O → Dodecanoate (n-C12:0) + Glycerophosphoglycerol + H+ | cytosol | - | - | -
GPDDA4: Glycerophosphodiester phosphodiesterase (Glycerophosphoglycerol) | Glycerophosphoglycerol + H2O → Glycerol + Glycerol 3-phosphate + H+ | cytosol | 3.1.4.46 | WP_025909233.1 or WP_078989466.1 | -
PAPA120pp: Phosphatidate phosphatase (periplasmic, n-C12:0) | H2O + 1,2-didodecanoyl-sn-glycerol 3-phosphate → 1,2-Diacyl-sn-glycerol (didodecanoyl, n-C12:0) + Phosphate | periplasm | - | - | -
PAPA140pp: Phosphatidate phosphatase (periplasmic, n-C14:0) | H2O + 1,2-ditetradecanoyl-sn-glycerol 3-phosphate → 1,2-Diacyl-sn-glycerol (ditetradecanoyl, n-C14:0) + Phosphate | periplasm | - | - | -
PAPA161pp: Phosphatidate phosphatase (periplasmic, n-C16:1) | H2O + 1,2-dihexadec-9-enoyl-sn-glycerol 3-phosphate → 1,2-Diacyl-sn-glycerol (dihexadec-9-enoyl, n-C16:1) + Phosphate | periplasm | - | - | -
PLIPA1A181pp: Phospholipase A1 (phosphatidate, n-C18:1) (periplasm) | H2O + 1,2-dioctadec-11-enoyl-sn-glycerol 3-phosphate → 2-octadec-11-enoyl-sn-glycerol 3-phosphate + Octadecenoate (n-C18:1) | periplasm | - | - | -
PLIPA1E120pp: Phospholipase A1 (phosphatidylethanolamine, n-C12:0) (periplasm) | H2O + Phosphatidylethanolamine (didodecanoyl, n-C12:0) → 2-Acyl-sn-glycero-3-phosphoethanolamine (n-C12:0) + Dodecanoate (n-C12:0) + H+ | periplasm | - | - | -
PLIPA1E141pp: Phospholipase A1 (phosphatidylethanolamine, n-C14:1) (periplasm) | H2O + Phosphatidylethanolamine (ditetradec-7-enoyl, n-C14:1) → 2-Acyl-sn-glycero-3-phosphoethanolamine (n-C14:1) + H+ + Tetradecenoate (n-C14:1) | periplasm | - | - | -
PLIPA1E160pp: Phospholipase A1 (phosphatidylethanolamine, n-C16:0) (periplasm) | H2O + Phosphatidylethanolamine (dihexadecanoyl, n-C16:0) → 2-Acyl-sn-glycero-3-phosphoethanolamine (n-C16:0) + H+ + Hexadecanoate (n-C16:0) | periplasm | 3.1.1.32 | - | -
PLIPA1E161pp: Phospholipase A1 (phosphatidylethanolamine, n-C16:1) (periplasm) | H2O + Phosphatidylethanolamine (dihexadec-9enoyl, n-C16:1) → 2-Acyl-sn-glycero-3-phosphoethanolamine (n-C16:1) + H+ + Hexadecenoate (n-C16:1) | periplasm | - | - | -
PLIPA1E180pp: Phospholipase A1 (phosphatidylethanolamine, n-C18:0) (periplasm) | H2O + Phosphatidylethanolamine (dioctadecanoyl, n-C18:0) → 2-Acyl-sn-glycero-3-phosphoethanolamine (n-C18:0) + H+ + Octadecanoate (n-C18:0) | periplasm | 3.1.1.32 | - | -
PLIPA1E181pp: Phospholipase A1 (phosphatidylethanolamine, n-C18:1) (periplasm) | H2O + Phosphatidylethanolamine (dioctadec-11-enoyl, n-C18:1) → 2-Acyl-sn-glycero-3-phosphoethanolamine (n-C18:1) + H+ + Octadecenoate (n-C18:1) | periplasm | - | - | -
PLIPA1G120pp: Phospholipase A1 (phosphatidylglycerol, n-C12:0) (periplasm) | H2O + Phosphatidylglycerol (didodecanoyl, n-C12:0) → 2-Acyl-sn-glycero-3-phosphoglycerol (n-C12:0) + Dodecanoate (n-C12:0) + H+ | periplasm | - | - | -
PLIPA2A140pp: Phospholipase A2 (phosphatidate, n-C14:0) (periplasm) | H2O + 1,2-ditetradecanoyl-sn-glycerol 3-phosphate → 1-tetradecanoyl-sn-glycerol 3-phosphate + H+ + Tetradecanoate (n-C14:0) | periplasm | 3.1.1.4 | - | -
LPLIPAL1A140pp: Lysophospholipase L1 (2-acylglycerophosphotidate, n-C14:0) (periplasm) | 1-tetradecanoyl-sn-glycerol 3-phosphate + H2O → Glycerol 3-phosphate + H+ + Tetradecanoate (n-C14:0) | periplasm | 3.1.1.5 | - | -
PLIPA2A160pp: Phospholipase A2 (phosphatidate, n-C16:0) (periplasm) | H2O + 1,2-dihexadecanoyl-sn-glycerol 3-phosphate → 1-hexadecanoyl-sn-glycerol 3-phosphate + H+ + Hexadecanoate (n-C16:0) | periplasm | 3.1.1.4 | - | -
LPLIPAL1A160pp: Lysophospholipase L1 (2-acylglycerophosphotidate, n-C16:0) (periplasm) | 1-hexadecanoyl-sn-glycerol 3-phosphate + H2O → Glycerol 3-phosphate + H+ + Hexadecanoate (n-C16:0) | periplasm | 3.1.1.5 | - | -
PLIPA2E140pp: Phospholipase A2 (phosphatidylethanolamine, n-C14:0) (periplasm) | H2O + Phosphatidylethanolamine (ditetradecanoyl, n-C14:0) → 1-Acyl-sn-glycero-3-phosphoethanolamine (n-C14:0) + H+ + Tetradecanoate (n-C14:0) | periplasm | - | - | -
LPLIPAL1E140pp: Lysophospholipase L1 (2-acylglycerophosphoethanolamine, n-C14:0) (periplasm) | 1-Acyl-sn-glycero-3-phosphoethanolamine (n-C14:0) + H2O → Sn-Glycero-3-phosphoethanolamine + H+ + Tetradecanoate (n-C14:0) | periplasm | - | - | -
PLIPA2E161pp: Phospholipase A2 (phosphatidylethanolamine, n-C16:1) (periplasm) | H2O + Phosphatidylethanolamine (dihexadec-9enoyl, n-C16:1) → 1-Acyl-sn-glycero-3-phosphoethanolamine (n-C16:1) + H+ + Hexadecenoate (n-C16:1) | periplasm | - | - | -
LPLIPAL1E161pp: Lysophospholipase L1 (2-acylglycerophosphoethanolamine, n-C16:1) (periplasm) | 1-Acyl-sn-glycero-3-phosphoethanolamine (n-C16:1) + H2O → Sn-Glycero-3-phosphoethanolamine + H+ + Hexadecenoate (n-C16:1) | periplasm | - | - | -

Genes: WP_061784595.1, WP_078989447.1, LZP85_RS14410, WP_078989539.1, plsY, LZP85_RS11045, WP_078989197.1, WP_078989318.1, WP_061784702.1, WP_025909233.1, WP_078989466.1, LZP85_RS17025, WP_078990287.1